# Cardiolipin Biosynthesis CL(12:0/a-21:0/i-24:0/i-24:0) (SMP0267011)

Organism: Mus musculus
Category: Metabolite Pathway / Metabolic

## Reactions among these elements
1. Dihydroxyacetone phosphate + NADH => Glycerol 3-phosphate + NAD; enzyme: Glycerol-3-phosphate dehydrogenase [NAD(+)], cytoplasmic (Gpd1)
2. Lauroyl-CoA + Glycerol 3-phosphate => Coenzyme A + LysoPA(12:0/0:0); enzyme: Glycerol-3-phosphate acyltransferase (Gpam), glycerol-3-phosphate acyltransferase

## Proteins
Glycerol-3-phosphate dehydrogenase [NAD(+)], cytoplasmic (Gpd1, P13707); Glycerol-3-phosphate dehydrogenase [NAD(+)], cytoplasmic (Gpd1, Q5DTS5); 1-Acyl-sn-glycerol-3-phosphate acyltransferase epsilon (Agpat5, Q9D1E8); 1-acyl-sn-glycerol-3-phosphate acyltransferase epsilon (Agpat5, Q8CGN6); Phosphatidate cytidylyltransferase 2 (Cds2, Q99L43); Phosphatidate cytidylyltransferase 2 (Cds2, Q6NSU1); CDP-diacylglycerol--glycerol-3-phosphate 3-phosphatidyltransferase, mitochondrial (Pgs1, Q8BHF7); CDP-diacylglycerol--glycerol-3-phosphate 3-phosphatidyltransferase, mitochondrial (Pgs1, Q8R4R7); Phosphatidylglycerophosphatase and protein-tyrosine phosphatase 1 (Ptpmt1, Q66GT5); Phosphatidylglycerophosphatase and protein-tyrosine phosphatase 1 (Ptpmt1, Q9D622); Glycerol-3-phosphate acyltransferase; Cardiolipin synthase

## Genes in the diagram
Gpam, Crls1

## Metabolites
Anteisoheneicosanoyl-CoA; CDP-DG(i-24:0/i-24:0); Coenzyme A; Cytidine monophosphate; Cytidine triphosphate; Dihydroxyacetone phosphate; Glycerol 3-phosphate; Hydrogen Ion; Lauroyl-CoA; LysoPA(12:0/0:0); NAD; NADH; PG(16:0/16:0); Phosphate; Pyrophosphate; Water

## Summary
Cardiolipin (CL) is an important component of the inner mitochondrial membrane where it constitutes about 20% of the total lipid composition. It is essential for the optimal function of numerous enzymes that are involved in mitochondrial energy metabolism (Wikipedia). Cardiolipin biosynthesis occurs mainly in the mitochondria, but there also exists an alternative synthesis route for CDP-diacylglycerol that takes place in the endoplasmic reticulum. This second route may supplement this pathway. All membrane-localized enzymes are coloured dark green in the image. First, dihydroxyacetone phosphate (or glycerone phosphate) from glycolysis is used by the cytosolic enzyme glycerol-3-phosphate dehydrogenase [NAD(+)] to synthesize sn-glycerol 3-phosphate. Second, the mitochondrial outer membrane enzyme glycerol-3-phosphate acyltransferase esterifies an acyl-group to the sn-1 position of sn-glycerol 3-phosphate to form 1-acyl-sn-glycerol 3-phosphate (lysophosphatidic acid or LPA). Third, the enzyme 1-acyl-sn-glycerol-3-phosphate acyltransferase converts LPA into phosphatidic acid (PA or 1,2-diacyl-sn-glycerol 3-phosphate) by esterifying an acyl-group to the sn-2 position of the glycerol backbone. PA is then transferred to the inner mitochondrial membrane to continue cardiolipin synthesis. Fourth, magnesium-dependent phosphatidate cytidylyltransferase catalyzes the conversion of PA into CDP-diacylglycerol. Fifth, CDP-diacylglycerol--glycerol-3-phosphate 3-phosphatidyltransferase synthesizes phosphatidylglycerophosphate (PGP). Sixth, phosphatidylglycerophosphatase and protein-tyrosine phosphatase dephosphorylates PGP to form phosphatidylglycerol (PG). Last, cardiolipin synthase catalyzes the synthesis of cardiolipin by transferring a phosphatidyl group from a second CDP-diacylglycerol to PG. It requires a divalent metal cation cofactor.

## References
PMID 3027100, PMID 3755721, PMID 3015943, PMID 1721057, PMID 16682971, PMID 16141072